# Pentose and glucuronate interconversions - Bordetella genomosp. 13
KEGG pathway bgm00040
Organism: Bordetella genomosp. 13 (Prokaryotes > Bacteria > Betaproteobacteria > Bordetella)
The steps and any description are KEGG's general ones. This genome's genes are matched to them by orthology.
Only part of this genome's gene assignments is listed here.
Class: Metabolism > Carbohydrate metabolism

[Reactions]
* UDP-glucose <=> UDP-glucuronate. UDP-glucose + H2O + 2 NAD+ <=> UDP-glucuronate + 2 NADH + 2 H+ (R00286, EC 1.1.1.22). Catalysed by UDPglucose 6-dehydrogenase: CAL15_01140.
* D-Glucose 1-phosphate => UDP-glucose. UTP + D-Glucose 1-phosphate <=> Diphosphate + UDP-glucose (R00289, EC 2.7.7.9). Catalysed by UTP--glucose-1-phosphate uridylyltransferase: CAL15_18970.
* 2,5-Dioxopentanoate => 2-Oxoglutarate. 2,5-Dioxopentanoate + NAD+ + H2O <=> 2-Oxoglutarate + NADH + H+ (R11768, EC 1.2.1.-). Catalysed by alpha-ketoglutaric semialdehyde dehydrogenase: CAL15_02590.
* Pectate => 4-(4-Deoxy-alpha-D-gluc-4-enuronosyl)-D-galacturonate. Pectate <=> 4-(4-Deoxy-alpha-D-gluc-4-enuronosyl)-D-galacturonate + Pectate (R02361, EC 4.2.2.2). Catalysed by pectate lyase: CAL15_19670.
* D-Ribulose 5-phosphate <=> D-Xylulose 5-phosphate (R01529, EC 5.1.3.1). Catalysed by ribulose-phosphate 3-epimerase: CAL15_01860.
